AGORA2 Acinetobacter baumannii OIFC065: Transport, periplasmatic (part 1 of 2)
Organism: Acinetobacter baumannii OIFC065
309 reactions.

- 2-Hydroxyphenylacetate [extracellular space] ⇌ 2-Hydroxyphenylacetate [periplasm]. 2-Hydroxyphenylacetate diffusion extracellular to periplasm, no gene assigned.
- 2-Hydroxyphenylacetate [periplasm] + H+ [periplasm] ⇌ 2-Hydroxyphenylacetate [cytosol] + H+ [cytosol]. 2-Hydroxyphenylacetate transport in via proton symport reversible, periplasmatic, no gene assigned.
- 4-Aminobutanoate [extracellular space] ⇌ 4-Aminobutanoate [periplasm]. 4-Aminobutanoate diffusion extracellular to periplasm, no gene assigned.
- 4-Aminobutanoate [periplasm] + H+ [periplasm] ⇌ 4-Aminobutanoate [cytosol] + H+ [cytosol]. Transport of 4-Aminobutyrate  via Proton Symport, Reversible, periplasmatic, no gene assigned.
- 4-hydroxyphenylacetate [extracellular space] ⇌ 4-hydroxyphenylacetate [periplasm]. 4-hydroxyphenylacetate diffusion extracellular to periplasm, no gene assigned.
- 4-hydroxyphenylacetate [periplasm] + H+ [periplasm] ⇌ 4-hydroxyphenylacetate [cytosol] + H+ [cytosol]. hydroxyphenylacetate transport in via proton symporter, periplasmatic, no gene assigned.
- 7-Aminoclonazepam [extracellular space] ⇌ 7-Aminoclonazepam [periplasm]. 7-Aminoclonazepam diffusion extracellular to periplasm, no gene assigned.
- 7-Aminoclonazepam [periplasm] ⇌ 7-Aminoclonazepam [cytosol]. 7-Aminoclonazepam transport, reversible, hypothetical reaction, periplasmatic, no gene assigned.
- Acetoacetate [extracellular space] ⇌ Acetoacetate [periplasm]. acetoacetate diffusion extracellular to periplasm, no gene assigned.
- Acetoacetate [periplasm] + H+ [periplasm] ⇌ Acetoacetate [cytosol] + H+ [cytosol]. Acetoacetate Transport via Proton Symport, periplasmatic, no gene assigned.
- Acetaldehyde [extracellular space] ⇌ Acetaldehyde [periplasm]. acetaldehyde diffusion extracellular to periplasm, no gene assigned.
- Acetaldehyde [periplasm] ⇌ Acetaldehyde [cytosol]. Acetaldehyde Reversible Transport, periplasmatic, no gene assigned.
- N-acetyl-D-glucosamine [extracellular space] ⇌ N-acetyl-D-glucosamine [periplasm]. N-acetyl-D-glucosamine diffusion extracellular to periplasm, no gene assigned.
- N-acetyl-D-glucosamine [periplasm] + Phosphoenolpyruvate [cytosol] → N-acetyl-D-glucosamine 6-phosphate(2-) [cytosol] + Pyruvate [cytosol]. N-Acetyl-D-glucosamine transport via PEP:Pyr PTS, periplasmatic, no gene assigned.
- Acetate [extracellular space] ⇌ Acetate [periplasm]. acetate diffusion extracellular to periplasm, no gene assigned.
- Acetate [periplasm] ⇌ Acetate [cytosol]. acetate transporter, periplasmatic, no gene assigned.
- Adenine [extracellular space] ⇌ Adenine [periplasm]. Adenine diffusion extracellular to periplasm, no gene assigned.
- Adenosylcobalamin [extracellular space] ⇌ Adenosylcobalamin [periplasm]. Adenosylcobalamin diffusion extracellular to periplasm, no gene assigned.
- Adenosylcobalamin [periplasm] + ATP [cytosol] + H2O [cytosol] → Adenosylcobalamin [cytosol] + ADP [cytosol] + H+ [cytosol] + phosphate [cytosol]. Adenosylcobalamin transport via ABC system, periplasmatic, no gene assigned.
- 2-Oxoglutarate [extracellular space] ⇌ 2-Oxoglutarate [periplasm]. 2-Oxoglutarate diffusion extracellular to periplasm, no gene assigned.
- 2-Oxoglutarate [periplasm] + H+ [periplasm] ⇌ 2-Oxoglutarate [cytosol] + H+ [cytosol]. 2-oxoglutarate reversible transport via symport, periplasmatic, no gene assigned.
- L-alanyl-L-aspartate [extracellular space] ⇌ L-alanyl-L-aspartate [periplasm]. L-alanyl-L-aspartate diffusion extracellular to periplasm, no gene assigned.
- L-alanyl-L-aspartate [periplasm] + ATP [cytosol] + H2O [cytosol] → ADP [cytosol] + L-alanyl-L-aspartate [cytosol] + H+ [cytosol] + phosphate [cytosol]. L-alanyl-L-aspartate transport via ABC system, periplasmatic, no gene assigned.
- L-alanyl-L-glutamine [extracellular space] ⇌ L-alanyl-L-glutamine [periplasm]. L-alanyl-L-glutamine diffusion extracellular to periplasm, no gene assigned.
- L-alanyl-L-glutamine [periplasm] + ATP [cytosol] + H2O [cytosol] → ADP [cytosol] + L-alanyl-L-glutamine [cytosol] + H+ [cytosol] + phosphate [cytosol]. L-alanyl-L-glutamine transport via ABC system, periplasmatic, no gene assigned.
- L-alanyl-L-glutamate [extracellular space] ⇌ L-alanyl-L-glutamate [periplasm]. L-alanyl-L-glutamate diffusion extracellular to periplasm, no gene assigned.
- L-alanyl-L-glutamate [periplasm] + ATP [cytosol] + H2O [cytosol] → ADP [cytosol] + L-alanyl-L-glutamate [cytosol] + H+ [cytosol] + phosphate [cytosol]. L-alanyl-L-glutamate transport via ABC system, periplasmatic, no gene assigned.
- L-alanylglycine [extracellular space] ⇌ L-alanylglycine [periplasm]. L-alanylglycine diffusion extracellular to periplasm, no gene assigned.
- L-alanylglycine [periplasm] + ATP [cytosol] + H2O [cytosol] → ADP [cytosol] + L-alanylglycine [cytosol] + H+ [cytosol] + phosphate [cytosol]. L-alanylglycine transport via ABC system, periplasmatic, no gene assigned.
- L-alanyl-L-histidine [extracellular space] ⇌ L-alanyl-L-histidine [periplasm]. L-alanyl-L-histidine diffusion extracellular to periplasm, no gene assigned.
- L-alanyl-L-histidine [periplasm] + ATP [cytosol] + H2O [cytosol] → ADP [cytosol] + L-alanyl-L-histidine [cytosol] + H+ [cytosol] + phosphate [cytosol]. L-alanyl-L-histidine transport via ABC system, periplasmatic, no gene assigned.
- L-alanyl-L-leucine [extracellular space] ⇌ L-alanyl-L-leucine [periplasm]. L-alanyl-L-leucine diffusion extracellular to periplasm, no gene assigned.
- L-alanyl-L-leucine [periplasm] + ATP [cytosol] + H2O [cytosol] → ADP [cytosol] + L-alanyl-L-leucine [cytosol] + H+ [cytosol] + phosphate [cytosol]. L-alanyl-L-leucine transport via ABC system, periplasmatic, no gene assigned.
- L-alanyl-L-threonine [extracellular space] ⇌ L-alanyl-L-threonine [periplasm]. L-alanyl-L-threonine diffusion extracellular to periplasm, no gene assigned.
- L-alanyl-L-threonine [periplasm] + ATP [cytosol] + H2O [cytosol] → ADP [cytosol] + L-alanyl-L-threonine [cytosol] + H+ [cytosol] + phosphate [cytosol]. L-alanyl-L-threonine transport via ABC system, periplasmatic, no gene assigned.
- D-alanine [extracellular space] ⇌ D-alanine [periplasm]. D-alanine diffusion extracellular to periplasm, no gene assigned.
- D-alanine [periplasm] + H+ [periplasm] ⇌ D-alanine [cytosol] + H+ [cytosol]. D-Alanine Transport via Proton Symport, periplasmatic, no gene assigned.
- L-alanine [extracellular space] ⇌ L-alanine [periplasm]. L-alanine diffusion extracellular to periplasm, no gene assigned.
- L-alanine [periplasm] ⇌ L-alanine [cytosol]. Transport of Alanine via Pat4, periplasmatic, no gene assigned.
- L-alanine [periplasm] + H+ [periplasm] → L-alanine [cytosol] + H+ [cytosol]. L-alanine transport in via proton symport, periplasmatic, no gene assigned.
- L-alanine [periplasm] + Sodium [periplasm] → L-alanine [cytosol] + Sodium [cytosol]. Alanine-Sodium Symporter, periplasmatic, no gene assigned.
- Allantoin [extracellular space] ⇌ Allantoin [periplasm]. Allantoin diffusion extracellular to periplasm, no gene assigned.
- Allantoin [periplasm] + H+ [periplasm] ⇌ Allantoin [cytosol] + H+ [cytosol]. Allatoin transport in via proton symport, periplasmatic, no gene assigned.
- 7-Amino Nitrozepam [extracellular space] ⇌ 7-Amino Nitrozepam [periplasm]. 7-Amino Nitrozepam diffusion extracellular to periplasm, no gene assigned.
- 7-Amino Nitrozepam [periplasm] ⇌ 7-Amino Nitrozepam [cytosol]. 7-Amino Nitrozepam transport, reversible, hypothetical reaction, periplasmatic, no gene assigned.
- Arbutin [extracellular space] ⇌ Arbutin [periplasm]. Arbutin diffusion extracellular to periplasm, no gene assigned.
- Arbutin [periplasm] + Phosphoenolpyruvate [cytosol] → Arbutin 6-phosphate [cytosol] + Pyruvate [cytosol]. arbutin transport via PEP:Pyr PTS, periplasmatic, no gene assigned.
- L-arginine [extracellular space] ⇌ L-arginine [periplasm]. L-arginine diffusion extracellular to periplasm, no gene assigned.
- L-arginine [periplasm] + H+ [periplasm] → L-arginine [cytosol] + H+ [cytosol]. L arginine transport in via proton symport, periplasmatic, no gene assigned.
- L-arginine [periplasm] + Ornithine [cytosol] ⇌ L-arginine [cytosol] + Ornithine [periplasm]. Y+Lat2 Utilized Transport, periplasmatic, no gene assigned.
- ATP [cytosol] + H2O [cytosol] + Ornithine [periplasm] → ADP [cytosol] + H+ [cytosol] + Ornithine [cytosol] + phosphate [cytosol]. ornithine transport via ABC system, periplasmatic (EC 3.6.3.21), no gene assigned.
- Ornithine [extracellular space] ⇌ Ornithine [periplasm]. Ornithine diffusion extracellular to periplasm, no gene assigned.
- L-aspartate [extracellular space] ⇌ L-aspartate [periplasm]. L-aspartate diffusion extracellular to periplasm, no gene assigned.
- L-aspartate [periplasm] + ATP [cytosol] + H2O [cytosol] → ADP [cytosol] + L-aspartate [cytosol] + H+ [cytosol] + phosphate [cytosol]. L-aspartate transport via ABC system, periplasmatic (EC 3.6.3.21), no gene assigned.
- L-aspartate [periplasm] + H+ [periplasm] ⇌ L-aspartate [cytosol] + H+ [cytosol]. L-aspartate reversible transport via proton symport, periplasmatic, no gene assigned.
- L-aspartate [periplasm] + 2 H+ [periplasm] → L-aspartate [cytosol] + 2 H+ [cytosol]. Aspartate transport via proton symport (2 H) irreversible, periplasmatic, no gene assigned.
- (R)-3-hydroxybutyrate [extracellular space] ⇌ (R)-3-hydroxybutyrate [periplasm]. (R)-3-hydroxybutyrate diffusion extracellular to periplasm, no gene assigned.
- (R)-3-hydroxybutyrate [periplasm] ⇌ (R)-3-hydroxybutyrate [cytosol]. Transport of (R)-3-hydroxybutanoate [extraorganism-cytosol](passive), periplasmatic, no gene assigned.
- butanesulfonate [extracellular space] ⇌ butanesulfonate [periplasm]. butanesulfonate diffusion extracellular to periplasm, no gene assigned.
- ATP [cytosol] + butanesulfonate [periplasm] + H2O [cytosol] → ADP [cytosol] + butanesulfonate [cytosol] + H+ [cytosol] + phosphate [cytosol]. butanesulfonate transport via ABC system, periplasmatic, no gene assigned.
- Butyrate [extracellular space] ⇌ Butyrate [periplasm]. butyrate diffusion extracellular to periplasm, no gene assigned.
- Butyrate [periplasm] + H+ [periplasm] ⇌ Butyrate [cytosol] + H+ [cytosol]. Butyrate Transport via Proton Symport, Reversible, periplasmatic, no gene assigned.
- calcium(2+) [extracellular space] ⇌ calcium(2+) [periplasm]. calcium(2+) diffusion extracellular to periplasm (EC 3.6.3.8), no gene assigned.
- calcium(2+) [periplasm] + H+ [cytosol] → calcium(2+) [cytosol] + H+ [periplasm]. Calcium transport via proton antiport, irreversible, periplasmatic, no gene assigned.
- Cob(I)alamin [extracellular space] ⇌ Cob(I)alamin [periplasm]. Cob(I)alamin diffusion extracellular to periplasm, no gene assigned.
- ATP [cytosol] + Cob(I)alamin [periplasm] + H2O [cytosol] → ADP [cytosol] + Cob(I)alamin [cytosol] + H+ [cytosol] + phosphate [cytosol]. Cob(1)alamin transport via ABC system, periplasmatic (EC 3.6.3.33), no gene assigned.
- Cob(II)alamin [extracellular space] ⇌ Cob(II)alamin [periplasm]. Cob(II)alamin diffusion extracellular to periplasm, no gene assigned.
- ATP [cytosol] + Cob(II)alamin [periplasm] + H2O [cytosol] → ADP [cytosol] + Cob(II)alamin [cytosol] + H+ [cytosol] + phosphate [cytosol]. Cob(II)alamin transport via ABC system, periplasmatic, no gene assigned.
- ATP [cytosol] + Cadmium [cytosol] + H2O [cytosol] → ADP [cytosol] + Cadmium [periplasm] + H+ [cytosol] + phosphate [cytosol]. cadmium transport out via ABC system, periplasmatic, no gene assigned.
- Cadmium [cytosol] + H+ [periplasm] + potassium [periplasm] ⇌ Cadmium [periplasm] + H+ [cytosol] + potassium [cytosol]. cadmium transport out via antiport, reversible, periplasmatic, no gene assigned.
- Cadmium [extracellular space] ⇌ Cadmium [periplasm]. Cadmium diffusion extracellular to periplasm, no gene assigned.
- potassium [periplasm] ⇌ potassium [cytosol]. potassium transport via uniport reversible (facilitated diffusion), periplasmatic, no gene assigned.
- H+ [periplasm] + potassium [cytosol] → H+ [cytosol] + potassium [periplasm]. potassium proton antiporter irreversible, periplasmatic, no gene assigned.
- potassium [extracellular space] ⇌ potassium [periplasm]. potassium diffusion extracellular to periplasm, no gene assigned.
- H+ [periplasm] + potassium [periplasm] + Zinc [cytosol] ⇌ H+ [cytosol] + potassium [cytosol] + Zinc [periplasm]. ZN2t4, periplasmatic, no gene assigned.
- Zinc [extracellular space] ⇌ Zinc [periplasm]. Zinc diffusion extracellular to periplasm, no gene assigned.
- ATP [cytosol] + H2O [cytosol] + Zinc [periplasm] → ADP [cytosol] + H+ [cytosol] + phosphate [cytosol] + Zinc [cytosol]. zinc transport via ABC system, periplasmatic (EC 3.6.3.5), no gene assigned.
- L-cysteinylglycine [extracellular space] ⇌ L-cysteinylglycine [periplasm]. L-cysteinylglycine diffusion extracellular to periplasm, no gene assigned.
- ATP [cytosol] + L-cysteinylglycine [periplasm] + H2O [cytosol] → ADP [cytosol] + L-cysteinylglycine [cytosol] + H+ [cytosol] + phosphate [cytosol]. L-cysteinylglycine transport via ABC system, periplasmatic, no gene assigned.
- Chloramphenicol [extracellular space] ⇌ Chloramphenicol [periplasm]. Chloramphenicol diffusion extracellular to periplasm, no gene assigned.
- Chloramphenicol [periplasm] ⇌ Chloramphenicol [cytosol]. Chloramphenicol transport, reversible, hypothetical reaction, periplasmatic, no gene assigned.
- Choline [extracellular space] ⇌ Choline [periplasm]. Choline diffusion extracellular to periplasm, no gene assigned.
- Choline [periplasm] + H+ [periplasm] ⇌ Choline [cytosol] + H+ [cytosol]. choline transport via proton symport, reversible, periplasmatic, no gene assigned.
- Citrate [extracellular space] ⇌ Citrate [periplasm]. Citrate diffusion extracellular to periplasm, no gene assigned.
- ATP [cytosol] + 2 Citrate [periplasm] + Fe3+ [periplasm] + H2O [cytosol] → ADP [cytosol] + 2 Citrate [cytosol] + Fe3+ [cytosol] + H+ [cytosol] + phosphate [cytosol]. iron (III) dicitrate transport via ABC system, periplasmatic, no gene assigned.
- Chloride [extracellular space] ⇌ Chloride [periplasm]. Chloride diffusion extracellular to periplasm, no gene assigned.
- Chloride [periplasm] ⇌ Chloride [cytosol]. Major Facilitator(MFS) TCDB:2.A.1.14.6, periplasmatic, no gene assigned.
- CO2 [extracellular space] ⇌ CO2 [periplasm]. carbon dioxide diffusion extracellular to periplasm, no gene assigned.
- CO2 [periplasm] ⇌ CO2 [cytosol]. CO2 Transporter via Diffusion, periplasmatic, no gene assigned.
- Co2+ [extracellular space] ⇌ Co2+ [periplasm]. Co2+ diffusion extracellular to periplasm, no gene assigned.
- Co2+ [cytosol] ⇌ Co2+ [periplasm]. cobalt transport in/out via permease (no H+), periplasmatic, no gene assigned.
- cytosine [extracellular space] ⇌ cytosine [periplasm]. cytosine diffusion extracellular to periplasm, no gene assigned.
- cytosine [periplasm] + H+ [periplasm] → cytosine [cytosol] + H+ [cytosol]. cytosine transport in via proton symport, periplasmatic, no gene assigned.
- Cu2+ [extracellular space] ⇌ Cu2+ [periplasm]. Cu2+ diffusion extracellular to periplasm, no gene assigned.
- ATP [cytosol] + Cu2+ [periplasm] + H2O [cytosol] → ADP [cytosol] + Cu2+ [cytosol] + H+ [cytosol] + phosphate [cytosol]. Copper transport via ABC system, periplasmatic, no gene assigned.
- ATP [cytosol] + Cu2+ [cytosol] + H2O [cytosol] → ADP [cytosol] + Cu2+ [periplasm] + H+ [cytosol] + phosphate [cytosol]. Copper export via ATPase, periplasmatic, no gene assigned.
- Cyanate [extracellular space] ⇌ Cyanate [periplasm]. Cyanate diffusion extracellular to periplasm, no gene assigned.
- Cyanate [periplasm] + H+ [periplasm] → Cyanate [cytosol] + H+ [cytosol]. Cyanate transport via proton symport, periplasmatic, no gene assigned.
- Clonazepam [extracellular space] ⇌ Clonazepam [periplasm]. Clonazepam diffusion extracellular to periplasm, no gene assigned.
- Clonazepam [periplasm] ⇌ Clonazepam [cytosol]. Clonazepam transport, reversible, hypothetical reaction, periplasmatic, no gene assigned.
- ethanesulfonate [extracellular space] ⇌ ethanesulfonate [periplasm]. ethanesulfonate diffusion extracellular to periplasm, no gene assigned.
- ATP [cytosol] + ethanesulfonate [periplasm] + H2O [cytosol] → ADP [cytosol] + ethanesulfonate [cytosol] + H+ [cytosol] + phosphate [cytosol]. ethanesulfonate transport via ABC system, periplasmatic, no gene assigned.
- Ethanol [extracellular space] ⇌ Ethanol [periplasm]. ethanol diffusion extracellular to periplasm, no gene assigned.
- Ethanol [periplasm] + H+ [periplasm] ⇌ Ethanol [cytosol] + H+ [cytosol]. ethanol reversible transport via proton symport, periplasmatic, no gene assigned.
- Fe2+ [extracellular space] ⇌ Fe2+ [periplasm]. Fe2+ diffusion extracellular to periplasm, no gene assigned.
- ATP [cytosol] + Fe2+ [periplasm] + H2O [cytosol] → ADP [cytosol] + Fe2+ [cytosol] + H+ [cytosol] + phosphate [cytosol]. iron (II) transport via ABC system, periplasmatic, no gene assigned.
- Fe3+ [extracellular space] ⇌ Fe3+ [periplasm]. Fe3+ diffusion extracellular to periplasm, no gene assigned.
- ATP [cytosol] + Fe3+ [periplasm] + H2O [cytosol] → ADP [cytosol] + Fe3+ [cytosol] + H+ [cytosol] + phosphate [cytosol]. iron (III) transport via ABC system, periplasmatic (EC 3.6.3.30), no gene assigned.
- Ferrichrome [extracellular space] ⇌ Ferrichrome [periplasm]. Ferrichrome diffusion extracellular to periplasm, no gene assigned.
- ATP [cytosol] + Ferrichrome [periplasm] + H2O [cytosol] → ADP [cytosol] + Ferrichrome [cytosol] + H+ [cytosol] + phosphate [cytosol]. Ferrichrome transport via ABC module, periplasmatic (EC 3.6.3.34), no gene assigned.
- D-Fructose [extracellular space] ⇌ D-Fructose [periplasm]. D-Fructose diffusion extracellular to periplasm, no gene assigned.
- D-Fructose [periplasm] + Phosphoenolpyruvate [cytosol] → D-Fructose 1-phosphate [cytosol] + Pyruvate [cytosol]. D-fructose transport via PEP:Pyr PTS, periplasmatic, no gene assigned.
- Fumarate [extracellular space] ⇌ Fumarate [periplasm]. Fumarate diffusion extracellular to periplasm, no gene assigned.
- Fumarate [periplasm] + 2 H+ [periplasm] → Fumarate [cytosol] + 2 H+ [cytosol]. Fumarate transport via proton symport (2 H), periplasmatic, no gene assigned.
- Fumarate [cytosol] ⇌ Fumarate [periplasm]. Fumarate transport via diffusion, periplasmatic, no gene assigned.
- D-Galactonate [extracellular space] ⇌ D-Galactonate [periplasm]. D-Galactonate diffusion extracellular to periplasm, no gene assigned.
- D-Galactonate [periplasm] + H+ [periplasm] ⇌ D-Galactonate [cytosol] + H+ [cytosol]. D-galactonate transport via proton symport, reversible, periplasmatic, no gene assigned.
- D-Galactarate [extracellular space] ⇌ D-Galactarate [periplasm]. D-Galactarate diffusion extracellular to periplasm, no gene assigned.
- D-Galactarate [periplasm] + H+ [periplasm] ⇌ D-Galactarate [cytosol] + H+ [cytosol]. galactarate transport in via proton symport, periplasmatic, no gene assigned.
- galactitol [extracellular space] ⇌ galactitol [periplasm]. galactitol diffusion extracellular to periplasm, no gene assigned.
- galactitol [periplasm] + Phosphoenolpyruvate [cytosol] → Galactitol 1-phosphate [cytosol] + Pyruvate [cytosol]. Galactitol transport via PEP:Pyr PTS, periplasmatic, no gene assigned.
- D-Glucosamine [extracellular space] ⇌ D-Glucosamine [periplasm]. D-Glucosamine diffusion extracellular to periplasm, no gene assigned.
- D-Glucosamine [periplasm] + Phosphoenolpyruvate [cytosol] → D-Glucosamine 6-phosphate [cytosol] + Pyruvate [cytosol]. D-glucosamine transport via PEP:Pyr PTS, periplasmatic, no gene assigned.
- glycolaldehyde [extracellular space] ⇌ glycolaldehyde [periplasm]. glycolaldehyde diffusion extracellular to periplasm, no gene assigned.
- glycolaldehyde [periplasm] ⇌ glycolaldehyde [cytosol]. Glycoaldehydye reversible transport, periplasmatic, no gene assigned.
- D-gluconate [extracellular space] ⇌ D-gluconate [periplasm]. D-gluconate diffusion extracellular to periplasm, no gene assigned.
- D-glucarate(2-) [extracellular space] ⇌ D-glucarate(2-) [periplasm]. D-glucarate(2-) diffusion extracellular to periplasm, no gene assigned.
- D-glucarate(2-) [periplasm] + H+ [periplasm] ⇌ D-glucarate(2-) [cytosol] + H+ [cytosol]. glucarate transport in via proton symport, periplasmatic, no gene assigned.
- D-glucose [extracellular space] ⇌ D-glucose [periplasm]. D-glucose diffusion extracellular to periplasm, no gene assigned.
- D-glucose [periplasm] + Phosphoenolpyruvate [cytosol] → D-Glucose 6-phosphate [cytosol] + Pyruvate [cytosol]. D-glucose transport via PEP:Pyr PTS, periplasmatic, no gene assigned.
- L-glutamate [extracellular space] ⇌ L-glutamate [periplasm]. L-glutamate diffusion extracellular to periplasm, no gene assigned.
- ATP [cytosol] + L-glutamate [periplasm] + H2O [cytosol] → ADP [cytosol] + L-glutamate [cytosol] + H+ [cytosol] + phosphate [cytosol]. L-glutamate transport via ABC system, periplasmatic (EC 3.6.3.21), no gene assigned.
- L-glutamate [periplasm] + H+ [periplasm] ⇌ L-glutamate [cytosol] + H+ [cytosol]. L-glutamate transport via proton symport, reversible, periplasmatic, no gene assigned.
- L-glutamate [periplasm] + Sodium [periplasm] ⇌ L-glutamate [cytosol] + Sodium [cytosol]. Na+/glutamate symport (reversible), periplasmatic, no gene assigned.
- Glycyl-L-asparagine [extracellular space] ⇌ Glycyl-L-asparagine [periplasm]. Glycyl-L-asparagine diffusion extracellular to periplasm, no gene assigned.
- ATP [cytosol] + Glycyl-L-asparagine [periplasm] + H2O [cytosol] → ADP [cytosol] + Glycyl-L-asparagine [cytosol] + H+ [cytosol] + phosphate [cytosol]. Glycyl-L-asparagine transport via ABC system, periplasmatic, no gene assigned.
- Glycyl-L-aspartate [extracellular space] ⇌ Glycyl-L-aspartate [periplasm]. Glycyl-L-aspartate diffusion extracellular to periplasm, no gene assigned.
- ATP [cytosol] + Glycyl-L-aspartate [periplasm] + H2O [cytosol] → ADP [cytosol] + Glycyl-L-aspartate [cytosol] + H+ [cytosol] + phosphate [cytosol]. Glycyl-L-aspartate transport via ABC system, periplasmatic, no gene assigned.
- glycine betaine [extracellular space] ⇌ glycine betaine [periplasm]. glycine betaine diffusion extracellular to periplasm, no gene assigned.
- ATP [cytosol] + glycine betaine [periplasm] + H2O [cytosol] → ADP [cytosol] + glycine betaine [cytosol] + H+ [cytosol] + phosphate [cytosol]. Glycine betaine transport via ABC system, periplasmatic, no gene assigned.
- glycine betaine [periplasm] + H+ [periplasm] ⇌ glycine betaine [cytosol] + H+ [cytosol]. Glycine betaine transport via proton symport, reversible, periplasmatic, no gene assigned.
- Gly-Cys [extracellular space] ⇌ Gly-Cys [periplasm]. Gly-Cys diffusion extracellular to periplasm, no gene assigned.
- ATP [cytosol] + Gly-Cys [periplasm] + H2O [cytosol] → ADP [cytosol] + Gly-Cys [cytosol] + H+ [cytosol] + phosphate [cytosol]. Gly-Cys ABC transporter, periplasmatic, no gene assigned.
- Glycyl-L-glutamine [extracellular space] ⇌ Glycyl-L-glutamine [periplasm]. Glycyl-L-glutamine diffusion extracellular to periplasm, no gene assigned.
- ATP [cytosol] + Glycyl-L-glutamine [periplasm] + H2O [cytosol] → ADP [cytosol] + Glycyl-L-glutamine [cytosol] + H+ [cytosol] + phosphate [cytosol]. Glycyl-L-glutamine transport via ABC system, periplasmatic, no gene assigned.
- Glycyl-L-glutamate [extracellular space] ⇌ Glycyl-L-glutamate [periplasm]. Glycyl-L-glutamate diffusion extracellular to periplasm, no gene assigned.
- ATP [cytosol] + Glycyl-L-glutamate [periplasm] + H2O [cytosol] → ADP [cytosol] + Glycyl-L-glutamate [cytosol] + H+ [cytosol] + phosphate [cytosol]. Glycyl-L-glutamate transport via ABC system, periplasmatic, no gene assigned.
- Glycylleucine [extracellular space] ⇌ Glycylleucine [periplasm]. Glycylleucine diffusion extracellular to periplasm, no gene assigned.
- Glycylleucine [periplasm] + H+ [periplasm] → Glycylleucine [cytosol] + H+ [cytosol]. Transport of Glycylleucine by the Apical Pept1 Amino Acid Transporters, periplasmatic, no gene assigned.
- Glycyl-L-methionine [extracellular space] ⇌ Glycyl-L-methionine [periplasm]. Glycyl-L-methionine diffusion extracellular to periplasm, no gene assigned.
- ATP [cytosol] + Glycyl-L-methionine [periplasm] + H2O [cytosol] → ADP [cytosol] + Glycyl-L-methionine [cytosol] + H+ [cytosol] + phosphate [cytosol]. Glycyl-L-methionine transport via ABC system, periplasmatic, no gene assigned.
- Glycylphenylalanine [extracellular space] ⇌ Glycylphenylalanine [periplasm]. Glycylphenylalanine diffusion extracellular to periplasm, no gene assigned.